One subsystem of 1659.4 (emmamglass/PATHGENN), a genome-scale metabolic model of Actinomyces israelii: 38 reactions.
The model file names no subsystems; reactions are grouped by the subsystem or pathway that their identifiers have in BiGG, VMH, KEGG or MetaCyc, so a group may be only a fragment of its pathway.

- D-Fructose [extracellular] <=> D-Fructose [cytosol]. D-fructose transport via diffusion (extracellular to periplasm), no gene assigned.
- Cytidine [extracellular] <=> Cytidine [cytosol]. cytidine transport via diffusion (extracellular to periplasm), no gene assigned.
- Ca2+ [extracellular] <=> Ca2+ [cytosol]. calcium (Ca+2) transport via diffusion (extracellular to periplasm), no gene assigned.
- Thiamin [extracellular] <=> Thiamin [cytosol]. Thiamine transport via diffusion (extracellular to periplasm), no gene assigned.
- 3 Phosphate [extracellular] + 14 H+ [extracellular] + 3 ADP [cytosol] <=> 3 H2O [cytosol] + 3 ATP [cytosol] + 11 H+ [cytosol]. Light_rxn_2, no gene assigned.
- 2 NADPH [cytosol] + O2 [cytosol] + 14 H+ [cytosol] => 2 H2O [extracellular] + 2 NADP [cytosol] + 12 H+ [extracellular]. Light_rxn_1, no gene assigned.
- Riboflavin [extracellular] <=> Riboflavin [cytosol]. Riboflavin permease, no gene assigned.
- Oxaloacetate [extracellular] + H+ [extracellular] + 2 Na+ [extracellular] <=> 2 Na+ [cytosol] + CO2 [cytosol] + Pyruvate [cytosol]. Oxaloacetate Decarboxylase (na pump), no gene assigned.
- H2O [extracellular] + ATP [cytosol] + Mg [extracellular] => ADP [cytosol] + Phosphate [cytosol] + H+ [cytosol] + Mg [cytosol]. Mg2+-Importing Atpase (EC 3.6.3.2, 7.2.2.m), no gene assigned.
- PAN [extracellular] <=> PAN [cytosol]. Pantothenate transport via diffusion (extracellular to periplasm), no gene assigned.
- Folate [extracellular] + H+ [extracellular] <=> H+ [cytosol] + Folate [cytosol]. Folate Transport Via Proton Simport, no gene assigned.
- L-Tryptophan [extracellular] + H+ [extracellular] <=> L-Tryptophan [cytosol] + H+ [cytosol]. Trans-Rxnbwi-115637.Ce.Maizeexp.Trp_Trp (EC 2.A.3.1.-), no gene assigned.
- 2 L-Methionine [extracellular] + 2 H+ [extracellular] <=> 2 L-Methionine [cytosol] + 2 H+ [cytosol]. Cotransport of L-methionine and H+, no gene assigned.
- Co2+ [extracellular] + H+ [extracellular] <=> H+ [cytosol] + Co2+ [cytosol]. cobalt (Co+2) transport out via proton antiport (periplasm), no gene assigned.
- 2 L-Phenylalanine [extracellular] + 2 H+ [extracellular] <=> 2 L-Phenylalanine [cytosol] + 2 H+ [cytosol]. Cotransport of L-phenylalanine and H+, no gene assigned.
- Oxaloacetate [extracellular] + H+ [extracellular] + Citrate [extracellular] <=> Oxaloacetate [cytosol] + H+ [cytosol] + Citrate [cytosol]. JM_Cre_733, no gene assigned.
- 2 H+ [extracellular] + 2 L-Leucine [extracellular] <=> 2 H+ [cytosol] + 2 L-Leucine [cytosol]. Cotransport of L-leucine and H+, no gene assigned.
- Mn2+ [extracellular] + H+ [extracellular] <=> Mn2+ [cytosol] + H+ [cytosol]. manganese transport in via proton symport (EC 2.A.55.-.-), no gene assigned.
- L-Valine [extracellular] + H2O [extracellular] + ATP [cytosol] => ADP [cytosol] + Phosphate [cytosol] + H+ [cytosol] + L-Valine [cytosol]. Nonpolar-Amino-Acid-Transporting Atpase (EC 3.6.3.22), no gene assigned.
- 2 H+ [extracellular] + 2 L-Cysteine [extracellular] <=> 2 H+ [cytosol] + 2 L-Cysteine [cytosol]. Cotransport of L-cysteine and H+, no gene assigned.
- L-Proline [extracellular] <=> L-Proline [cytosol]. L-proline transport via diffusion (extracellular to periplasm), no gene assigned.
- L-Tyrosine [extracellular] + H+ [extracellular] <=> H+ [cytosol] + L-Tyrosine [cytosol]. Trans-Rxnbwi-115637.Ce.Maizeexp.Tyr_Tyr (EC 2.A.3.1.-), no gene assigned.
- 2 Cl- [extracellular] + H+ [extracellular] <=> H+ [cytosol] + 2 Cl- [cytosol]. Chloride/Proton Antiport, no gene assigned.
- H2O [cytosol] + ATP [cytosol] + Pyridoxol [extracellular] => ADP [cytosol] + Phosphate [cytosol] + H+ [cytosol] + Pyridoxol [cytosol]. Pyridoxine active transporter, no gene assigned.
- H+ [extracellular] + BIOT [extracellular] <=> H+ [cytosol] + BIOT [cytosol]. Biotin uptake, no gene assigned.
- L-Proline [extracellular] + H2O [extracellular] + ATP [cytosol] => ADP [cytosol] + Phosphate [cytosol] + H+ [cytosol] + L-Proline [cytosol]. Nonpolar-Amino-Acid-Transporting Atpase (EC 3.6.3.22), no gene assigned.
- L-Isoleucine [extracellular] + Na+ [extracellular] <=> L-Isoleucine [cytosol] + Na+ [cytosol]. L-Isoleucine Transport In Via Sodium Symport, no gene assigned.
- 2 Glycine [extracellular] + 2 H+ [extracellular] <=> 2 Glycine [cytosol] + 2 H+ [cytosol]. Cotransport of L-glycine and H+, no gene assigned.
- 2 H+ [extracellular] + 2 L-Histidine [extracellular] <=> 2 H+ [cytosol] + 2 L-Histidine [cytosol]. Cotransport of L-histidine and H+, no gene assigned.
- L-Glutamate [extracellular] + L-Aspartate [extracellular] <=> L-Glutamate [cytosol] + L-Aspartate [cytosol]. aspartate-glutamate peroxisomal shuttle, no gene assigned.
- L-Asparagine [extracellular] <=> L-Asparagine [cytosol]. Trans-Rxnbwi-115362.Ce.Maizeexp.Asn_Asn, no gene assigned.
- L-Threonine [extracellular] <=> L-Threonine [cytosol]. L-threonine transport via diffusion (extracellular to periplasm), no gene assigned.
- D-Glucose [extracellular] + Phosphoenolpyruvate [cytosol] => Pyruvate [cytosol] + D-glucose-6-phosphate [cytosol]. D-glucose transport via PEP:Pyr PTS (periplasm), no gene assigned.
- L-Arginine [extracellular] + L-Glutamine [extracellular] <=> L-Arginine [cytosol] + L-Glutamine [cytosol]. sodium independent glutamine/arginine exchange, no gene assigned.
- Guanosine [extracellular] + H+ [extracellular] <=> H+ [cytosol] + Guanosine [cytosol]. Trans-Rxnbwi-115572.Ce.Maizeexp.Guanosine_Guanosine, no gene assigned.
- 2 L-Serine [extracellular] + 2 H+ [extracellular] <=> 2 L-Serine [cytosol] + 2 H+ [cytosol]. Cotransport of L-serine and H+, no gene assigned.
- L-Lysine [extracellular] + H+ [extracellular] <=> L-Lysine [cytosol] + H+ [cytosol]. L-Lysine Transport Out Via Proton Antiport Reversible, no gene assigned.
- 2 L-Alanine [extracellular] + 2 H+ [extracellular] <=> 2 L-Alanine [cytosol] + 2 H+ [cytosol]. Cotransport of L-alanine and H+, no gene assigned.

Subsystem: Transport